One subsystem of AGORA2 Streptococcus agalactiae BSU260, a genome-scale metabolic model of Streptococcus agalactiae BSU260, version 2.01: 16 reactions and 25 genes.

reaction | equation | compartment | EC | gene rule | PMID
ATP:erythritol 4-phosphotransferase | ATP + Erythritol <=> ADP + D-Erythritol 4-phosphate | cytosol | - | glpK [WP_000093527.1] or SAG0100_RS120965 | -
Fructose-2, 6-Bisphosphate 2-Phosphatase | beta-D-fructofuranose 2,6-bisphosphate(4-) + H2O => D-Fructose 6-phosphate + phosphate | cytosol | 3.1.3.46 | SAG0100_RS121920 | -
ADP:D-fructose-6-phosphate 1-phosphotransferase | ADP + D-Fructose 6-phosphate <=> AMP + D-Fructose 1,6-bisphosphate + H+ | cytosol | - | WP_000065860.1 or SAG0100_RS120090 | -
ITP:D-fructose-6-phosphate 1-phosphotransferase | D-Fructose 6-phosphate + ITP(3-) <=> D-Fructose 1,6-bisphosphate + H+ + IDP(3-) | cytosol | - | SAG0100_RS116135 | -
D-Fructose-6-phosphate D-erythrose-4-phosphate-lyase | D-Fructose 6-phosphate + phosphate => Acetyl phosphate + D-Erythrose 4-phosphate + H2O | cytosol | 4.1.2.22 | SAG0100_RS116000 | -
Mannose-6-Phosphate Isomerase | D-Mannose 6-phosphate <=> D-Fructose 6-phosphate | cytosol | 5.3.1.8 | SAG0100_RS113095 or SAG0100_RS113265 or WP_001294263.1 | -
UTP:D-Fructose-6-Phosphate 1-Phosphotransferase | D-Fructose 6-phosphate + UTP => D-Fructose 1,6-bisphosphate + H+ + UDP | cytosol | - | SAG0100_RS116135 | -
Fucokinase | ATP + L-fucose => ADP + L-Fucose 1-phosphate + H+ | cytosol | 2.7.1.52 | SAG0100_RS121990 or WP_000640758.1 | -
Rhamnulose-1-phosphate aldolase | L-Rhamnulose 1-phosphate <=> Dihydroxyacetone phosphate + (S)-lactaldehyde | cytosol | 4.1.2.19 | SAG0100_RS116000 | -
D-Fructose 1-Phosphate D-Glyceraldehyde-3-Phosphate-Lyase | D-Fructose 1-phosphate <=> Dihydroxyacetone phosphate + D-Glyceraldehyde | cytosol | 4.1.2.13 | SAG0100_RS120130 | -
Triokinase | ATP + D-Glyceraldehyde => ADP + Glyceraldehyde 3-phosphate + H+ | cytosol | 2.7.1.28 | SAG0100_RS117245 or WP_000869908.1 or SAG0100_RS0111420 or SAG0100_RS113650 or SAG0100_RS114635 | -
salicylaldehyde:NAD+ oxidoreductase | H2O + NAD+ + Salicylaldehyde <=> 2 H+ + NADH + Salicylic acid, o-Hydroxybenzoic acid | cytosol | - | SAG0100_RS113550 or WP_000542446.1 | -
xylose isomerase | D-glucose <=> D-Fructose | cytosol | 5.3.1.5 | SAG0100_RS120565 or QOR44_RS02235 [WP_000148892.1] | -
Hexokinase (D-Fructose:ATP) | ATP + D-Fructose => ADP + D-Fructose 6-phosphate + H+ | cytosol | 2.7.1.1, 2.7.1.4 | WP_000164268.1 or SAG0100_RS113270 | -
Ketohexokinase | ATP + D-Fructose => ADP + D-Fructose 1-phosphate + H+ | cytosol | 2.7.1.3 | SAG0100_RS114020 | -
UTP:D-Tagatose 6-phosphate 1-phosphotransferase | D-Tagatose 6-phosphate + UTP <=> H+ + D-Tagatose 1,6-biphosphate + UDP | cytosol | - | SAG0100_RS116135 | -

Subsystem: Fructose and mannose metabolism